AGORA2 Enterococcus faecalis B1623: Heme synthesis
Organism: Enterococcus faecalis B1623
7 reactions and 2 genes.

1. Ferrochelatase, Cytosol
   Fe2+ + Protoporphyrin -> 2 H+ + Protoheme  (cytosol)
   Genes: S9C_RS15870

2. glutamate-1-semialdehyde aminotransferase, EC 5.4.3.8
   L-Glutamate 1-semialdehyde <-> 5-Amino-4-oxopentanoate  (cytosol)

3. Porphobilinogen Synthase, EC 4.2.1.24
   2 5-Amino-4-oxopentanoate -> 2 H2O + H+ + Porphobilinogen  (cytosol)

4. Hydroxymethylbilane Synthase, EC 2.5.1.61, 4.3.1.8
   H2O + 4 Porphobilinogen -> Hydroxymethylbilane + 4 Ammonium  (cytosol)

5. Uroporphyrinogen-Iii Synthase, EC 4.2.1.75
   Hydroxymethylbilane -> H2O + Uroporphyrinogen III  (cytosol)

6. Uroporphyrinogen Decarboxylase (Uroporphyrinogen Iii), EC 4.1.1.37
   4 H+ + Uroporphyrinogen III -> 4 CO2 + Coproporphyrinogen III  (cytosol)

7. Coproporphyrinogen Oxidase (O2 Required), EC 1.3.3.3
   Coproporphyrinogen III + 2 H+ + O2 -> 2 CO2 + 2 H2O + Protoporphyrinogen IX  (cytosol)
   Genes: S9C_RS12610